iCN718 strain model 470.2912, a genome-scale metabolic model of Acinetobacter baumannii strain 470.2912: subsystems with one or two reactions

1. UDPglucose 6-dehydrogenase, EC 1.1.1.22
   H2O + 2 NAD+ + UDPglucose <=> 3 H+ + 2 NADH + UDP-D-glucuronate  (cytosol)
   Genes: ABAYE3802
Subsystem: Pentose and glucuronate interconversions

1. UTP-glucose-1-phosphate uridylyltransferase (irreversible), EC 2.7.7.64, 2.7.7.9
   D-Glucose 1-phosphate + H+ + UTP C9H11N2O15P3 <=> Diphosphate + UDPglucose  (cytosol)
   Genes: ABAYE3803
2. UDPglucose 4-epimerase, EC 5.1.3.2
   UDPglucose <=> UDPgalactose  (cytosol)
   Genes: ABAYE1562
Subsystem: Galactose metabolism

1. Aldehyde dehydrogenase  D Glucuronolactone  NADH, EC 1.2.1.3
   D Glucurone C6H8O6 + 2 H2O + NAD+ <=> D-Glucarate + 3 H+ + NADH  (cytosol)
   Genes: ABAYE1028 or ABAYE1460 or ABAYE2333 or ABAYE2837
Subsystem: Ascorbate and aldarate metabolism

1. Methylmalonate-semialdehyde dehydrogenase (malonic semialdehyde), EC 1.2.1, 1.2.1.18, 1.2.1.27
   CoA + Malonate semialdehyde + NAD+ => Acetyl-CoA + CO2 + NADH  (cytosol)
   Genes: ABAYE1296 or ABAYE3768
Subsystem: Inositol metabolism

1. Taurine dioxygenase, EC 1.14.11.17
   2-Oxoglutarate + O2 + Taurine C2H7NO3S => Aminoacetaldehyde + CO2 + H+ + Sulfite + Succinate  (cytosol)
   Genes: ABAYE2209
Subsystem: Taurine and hypotaurine metabolism

1. GMNA
   D glutamine => D-Glutamate + Ammonium  (cytosol)
   Genes: ABAYE2832 or ABAYE2188
2. Glutamate racemase, EC 5.1.1.3
   D-Glutamate <=> L-Glutamate  (cytosol)
   Genes: ABAYE0082 or ABAYE3395
Subsystem: D-Glutamine and D-glutamate metabolism

1. Alanine racemase, EC 5.1.1.1
   L-Alanine <=> D-Alanine  (cytosol)
   Genes: ABAYE1380 or ABAYE3773
2. D-alanine-D-alanine ligase (reversible), EC 6.3.2.4
   2 D-Alanine + ATP C10H12N5O13P3 => ADP C10H12N5O10P2 + D-Alanyl-D-alanine + H+ + Phosphate  (cytosol)
   Genes: ABAYE0150
Subsystem: D-Alanine metabolism

1. Folate reductase, EC 1.5.1.3
   7,8-Dihydrofolate + NADP+ => Folate + NADPH  (cytosol)
   Genes: ABAYE3315 or ABAYE3644
Subsystem: Coenzymes and prosthetic groups

1. ATP maintenance requirement, EC 3.6.1.15, 3.6.1.3, 3.6.1.5
   ATP C10H12N5O13P3 + H2O => ADP C10H12N5O10P2 + H+ + Phosphate  (cytosol)
2. BIOMASS__3
   46 ATP C10H12N5O13P3 + 0.03 Cav c + 0.02 Lipids c + 0.005 Lps c + 0.027 Peptido + 0.04 Phospholipid c + 0.6 protein + 0.19 RNA c => 46 ADP C10H12N5O10P2 + Biomass: total + 46 Phosphate  (cytosol)
Subsystem: Biomass and maintenance functions

1. Maltose transport in via proton symport
   H+ [extracellular space] + Maltose C12H22O11 [extracellular space] => H+ [cytosol] + Maltose C12H22O11 [cytosol]
Subsystem: IMAL transport

1. D-fructose transport via PEP:Pyr PTS
   D-Fructose [extracellular space] + Phosphoenolpyruvate [cytosol] => D-Fructose 1-phosphate [cytosol] + Pyruvate [cytosol]
Subsystem: FRU transport

1. D-glucose transport via ABC system, EC 3.6.3.17
   ATP C10H12N5O13P3 [cytosol] + D-Glucose [extracellular space] + H2O [cytosol] => ADP C10H12N5O10P2 [cytosol] + D-Glucose [cytosol] + H+ [cytosol] + Phosphate [cytosol]
Subsystem: GLC transport

1. D gluconate transport via proton symport
   D Gluconate C6H11O7 [extracellular space] + H+ [extracellular space] => D Gluconate C6H11O7 [cytosol] + H+ [cytosol]
Subsystem: GLUC transport

1. Maltose transport via ABC system, EC 3.6.3.19
   ATP C10H12N5O13P3 [cytosol] + H2O [cytosol] + Maltose C12H22O11 [extracellular space] => ADP C10H12N5O10P2 [cytosol] + H+ [cytosol] + Maltose C12H22O11 [cytosol] + Phosphate [cytosol]
Subsystem: MLT transport

1. Mannitol transport via PEP:Pyr PTS
   D-Mannitol [extracellular space] + Phosphoenolpyruvate [cytosol] => D-Mannitol 1-phosphate [cytosol] + Pyruvate [cytosol]
Subsystem: MNT transport

1. N-Acetyl-D-glucosamine transport via PEP:Pyr PTS
   N-Acetyl-D-glucosamine [extracellular space] + Phosphoenolpyruvate [cytosol] => N-Acetyl-D-glucosamine 6-phosphate [cytosol] + Pyruvate [cytosol]
Subsystem: NAGA transport

1. Sucrose transport in via ABC transport
   ATP C10H12N5O13P3 [cytosol] + H2O [cytosol] + Sucrose C12H22O11 [extracellular space] => ADP C10H12N5O10P2 [cytosol] + H+ [cytosol] + Phosphate [cytosol] + Sucrose C12H22O11 [cytosol]
Subsystem: SUC transport

1. Trehalose transport in via proton symporter
   H+ [extracellular space] + Trehalose [extracellular space] => H+ [cytosol] + Trehalose [cytosol]
Subsystem: TRE transport

1. D Glycerate 2 phosphate transport inout via proton symport
   D-Glycerate 2-phosphate [extracellular space] + H+ [extracellular space] => D-Glycerate 2-phosphate [cytosol] + H+ [cytosol]
Subsystem: 2PG transport

1. 3 Phospho D glycerate transport inout via proton symport
   3-Phospho-D-glycerate [extracellular space] + H+ [extracellular space] => 3-Phospho-D-glycerate [cytosol] + H+ [cytosol]
Subsystem: 3PG transport

1. 2 oxoglutarate reversible transport via symport
   2-Oxoglutarate [extracellular space] + H+ [extracellular space] => 2-Oxoglutarate [cytosol] + H+ [cytosol]
   Genes: ABAYE0815
Subsystem: AKG transport

1. Citrate reversible transport via symport
   Citrate [extracellular space] + H+ [extracellular space] => Citrate [cytosol] + H+ [cytosol]
Subsystem: CIT transport

1. Formate transport via diffusion
   Formate [extracellular space] => Formate [cytosol]
Subsystem: FORMATE transport

1. Isocitrate transport inout via proton symport
   H+ [extracellular space] + Isocitrate [extracellular space] => H+ [cytosol] + Isocitrate [cytosol]
Subsystem: ICIT transport

1. Malate transport via proton symport (2 H)
   2 H+ [extracellular space] + L-Malate [extracellular space] => 2 H+ [cytosol] + L-Malate [cytosol]
   Genes: ABAYE1360 or ABAYE1202
2. SUCMALt
   L-Malate [cytosol] + Succinate [extracellular space] <=> L-Malate [extracellular space] + Succinate [cytosol]
Subsystem: MAL transport

1. Succinate transport via proton symport
   H+ [extracellular space] + Succinate [extracellular space] => H+ [cytosol] + Succinate [cytosol]
   Genes: ABAYE2858
2. Succinate transport via ABC system
   ATP C10H12N5O13P3 [cytosol] + H2O [cytosol] + Succinate [extracellular space] => ADP C10H12N5O10P2 [cytosol] + H+ [cytosol] + Phosphate [cytosol] + Succinate [cytosol]
Subsystem: SUCC transport

1. Glycolate transport via diffusion
   Glycolate C2H3O3 [extracellular space] => Glycolate C2H3O3 [cytosol]
Subsystem: GLYCOLATE transport

1. Nitrate transport, extracellular
   Nitrate [extracellular space] => Nitrate [cytosol]
   Genes: ABAYE1150 or ABAYE1725 or ABAYE1768 or ABAYE1785
Subsystem: NO3 transport

1. Phosphate transport in/out via three Na+ symporter
   3 Sodium [extracellular space] + Phosphate [extracellular space] => 3 Sodium [cytosol] + Phosphate [cytosol]
   Genes: ABAYE3171
Subsystem: PI transport

1. Sulfate transport via ABC system, EC 3.6.3.25
   ATP C10H12N5O13P3 [cytosol] + H2O [cytosol] + Sulfate [extracellular space] => ADP C10H12N5O10P2 [cytosol] + H+ [cytosol] + Phosphate [cytosol] + Sulfate [cytosol]
   Genes: ABAYE0928 and ABAYE0926 and ABAYE0930 and ABAYE0927
Subsystem: SLF transport

1. L-aspartate transport via ABC system, EC 3.6.3.21
   L-Aspartate [extracellular space] + ATP C10H12N5O13P3 [cytosol] + H2O [cytosol] => ADP C10H12N5O10P2 [cytosol] + L-Aspartate [cytosol] + H+ [cytosol] + Phosphate [cytosol]
   Genes: artP and ABAYE2160 and ABAYE2161 and ABAYE2159
2. L aspartate reversible transport via proton symport
   L-Aspartate [extracellular space] + H+ [extracellular space] => L-Aspartate [cytosol] + H+ [cytosol]
   Genes: ABAYE3346
Subsystem: ASP transport

1. L-cysteine transport via ABC system, EC 3.6.3.21
   ATP C10H12N5O13P3 [cytosol] + L-Cysteine [extracellular space] + H2O [cytosol] => ADP C10H12N5O10P2 [cytosol] + L-Cysteine [cytosol] + H+ [cytosol] + Phosphate [cytosol]
2. L cysteine reversible transport via proton symport
   L-Cysteine [extracellular space] + H+ [extracellular space] => L-Cysteine [cytosol] + H+ [cytosol]
Subsystem: CYS transport

1. D-alanine transport via proton symport
   D-Alanine [extracellular space] + H+ [extracellular space] => D-Alanine [cytosol] + H+ [cytosol]
Subsystem: DALA transport

1. D glutamate transport in via proton symport
   D-Glutamate [extracellular space] + H+ [extracellular space] => D-Glutamate [cytosol] + H+ [cytosol]
Subsystem: DGLU transport

1. L-histidine transport via ABC system, EC 3.6.3.21
   ATP C10H12N5O13P3 [cytosol] + H2O [cytosol] + L-Histidine [extracellular space] => ADP C10H12N5O10P2 [cytosol] + H+ [cytosol] + L-Histidine [cytosol] + Phosphate [cytosol]
   Genes: ABAYE1177 or ABAYE1180 or ABAYE1179 or ABAYE1178
2. L histidine reversible transport via proton symport
   H+ [extracellular space] + L-Histidine [extracellular space] => H+ [cytosol] + L-Histidine [cytosol]
Subsystem: HIS transport

1. L-isoleucine transport via ABC system
   ATP C10H12N5O13P3 [cytosol] + H2O [cytosol] + L-Isoleucine [extracellular space] => ADP C10H12N5O10P2 [cytosol] + H+ [cytosol] + L-Isoleucine [cytosol] + Phosphate [cytosol]
2. L isoleucine reversible transport via proton symport
   H+ [extracellular space] + L-Isoleucine [extracellular space] => H+ [cytosol] + L-Isoleucine [cytosol]
   Genes: ABAYE1619
Subsystem: ILE transport

1. L-leucine transport via ABC system
   ATP C10H12N5O13P3 [cytosol] + H2O [cytosol] + L-Leucine [extracellular space] => ADP C10H12N5O10P2 [cytosol] + H+ [cytosol] + L-Leucine [cytosol] + Phosphate [cytosol]
2. L leucine reversible transport via proton symport
   H+ [extracellular space] + L-Leucine [extracellular space] => H+ [cytosol] + L-Leucine [cytosol]
   Genes: ABAYE1619
Subsystem: LEU transport

1. L-lysine transport via ABC system, EC 3.6.3.21
   ATP C10H12N5O13P3 [cytosol] + H2O [cytosol] + L-Lysine [extracellular space] => ADP C10H12N5O10P2 [cytosol] + H+ [cytosol] + L-Lysine [cytosol] + Phosphate [cytosol]
   Genes: ABAYE2253
2. L lysine transport out via proton antiport reversible
   H+ [extracellular space] + L-Lysine [cytosol] <=> H+ [cytosol] + L-Lysine [extracellular space]
   Genes: ABAYE0237 or ABAYE2263 or ABAYE2673 or ABAYE1306
Subsystem: LYS transport

1. L-methionine transport via ABC system
   ATP C10H12N5O13P3 [cytosol] + H2O [cytosol] + L-Methionine [extracellular space] => ADP C10H12N5O10P2 [cytosol] + H+ [cytosol] + L-Methionine [cytosol] + Phosphate [cytosol]
   Genes: (ABAYE1365 or ABAYE2168 or ABAYE2167 or ABAYE2638) and (ABAYE2170 or ABAYE1363)
2. L methionine reversible transport via proton symport
   H+ [extracellular space] + L-Methionine [extracellular space] => H+ [cytosol] + L-Methionine [cytosol]
Subsystem: MET transport

1. L phenylalanine reversible transport via proton symport
   H+ [extracellular space] + L-Phenylalanine [extracellular space] => H+ [cytosol] + L-Phenylalanine [cytosol]
   Genes: ABAYE1600 and (ABAYE1031 or ABAYE0069 or ABAYE0720)
2. L-phenylalanine transport via diffusion (extracellular to cytosol)
   L-Phenylalanine [extracellular space] => L-Phenylalanine [cytosol]
Subsystem: PHE transport

1. L-serine transport via ABC system
   ATP C10H12N5O13P3 [cytosol] + H2O [cytosol] + L-Serine [extracellular space] => ADP C10H12N5O10P2 [cytosol] + H+ [cytosol] + Phosphate [cytosol] + L-Serine [cytosol]
2. L serine reversible transport via proton symport
   H+ [extracellular space] + L-Serine [extracellular space] => H+ [cytosol] + L-Serine [cytosol]
Subsystem: SER transport

1. L-threonine transport via ABC system
   ATP C10H12N5O13P3 [cytosol] + H2O [cytosol] + L-Threonine [extracellular space] => ADP C10H12N5O10P2 [cytosol] + H+ [cytosol] + Phosphate [cytosol] + L-Threonine [cytosol]
2. L threonine reversible transport via proton symport
   H+ [extracellular space] + L-Threonine [extracellular space] => H+ [cytosol] + L-Threonine [cytosol]
Subsystem: THR transport

1. L tryptophan reversible transport via proton symport
   H+ [extracellular space] + L-Tryptophan [extracellular space] => H+ [cytosol] + L-Tryptophan [cytosol]
   Genes: ABAYE1031 or ABAYE0069 or ABAYE0720
Subsystem: TRP transport

1. L tyrosine reversible transport via proton symport
   H+ [extracellular space] + L-Tyrosine [extracellular space] => H+ [cytosol] + L-Tyrosine [cytosol]
   Genes: ABAYE1031 or ABAYE0069 or ABAYE0720
2. L-tyrosine transport
   L-Tyrosine [extracellular space] => L-Tyrosine [cytosol]
Subsystem: TYR transport

1. L-valine transport via ABC system
   ATP C10H12N5O13P3 [cytosol] + H2O [cytosol] + L-Valine [extracellular space] => ADP C10H12N5O10P2 [cytosol] + H+ [cytosol] + Phosphate [cytosol] + L-Valine [cytosol]
2. L valine reversible transport via proton symport
   H+ [extracellular space] + L-Valine [extracellular space] => H+ [cytosol] + L-Valine [cytosol]
   Genes: ABAYE1619
Subsystem: VAL transport

1. D-serine transport via proton symport
   H+ [extracellular space] + D-Serine [extracellular space] => H+ [cytosol] + D-Serine [cytosol]
Subsystem: DSER transport

1. Ornithine transport via ABC system, EC 3.6.3.21
   ATP C10H12N5O13P3 [cytosol] + H2O [cytosol] + Ornithine [extracellular space] => ADP C10H12N5O10P2 [cytosol] + H+ [cytosol] + Ornithine [cytosol] + Phosphate [cytosol]
   Genes: ABAYE2253
Subsystem: ORN transport

1. Putrescine transport via ABC system, EC 3.6.3.31
   ATP C10H12N5O13P3 [cytosol] + H2O [cytosol] + Putrescine [extracellular space] => ADP C10H12N5O10P2 [cytosol] + H+ [cytosol] + Phosphate [cytosol] + Putrescine [cytosol]
Subsystem: PTRC transport

1. Spermidine transport via ABC system, EC 3.6.3.31
   ATP C10H12N5O13P3 [cytosol] + H2O [cytosol] + Spermidine [extracellular space] => ADP C10H12N5O10P2 [cytosol] + H+ [cytosol] + Phosphate [cytosol] + Spermidine [cytosol]
Subsystem: SPRMD transport

1. Urea transport via facilitate diffusion
   Urea CH4N2O [extracellular space] => Urea CH4N2O [cytosol]
Subsystem: UREA transport

1. Choline transport via proton symport
   Choline C5H14NO [extracellular space] + H+ [extracellular space] => Choline C5H14NO [cytosol] + H+ [cytosol]
   Genes: ABAYE2963 or (ABAYE2864 or ABAYE2865 or ABAYE0190)
Subsystem: CHOLINE transport

1. Adenosine transport in via proton symport
   Adenosine [extracellular space] + H+ [extracellular space] => Adenosine [cytosol] + H+ [cytosol]
Subsystem: ADN transport

1. Cytidine transport in via proton symport
   Cytidine [extracellular space] + H+ [extracellular space] => Cytidine [cytosol] + H+ [cytosol]
Subsystem: CYTD transport

1. Deoxyadenosine transport in via proton symport
   Deoxyadenosine [extracellular space] + H+ [extracellular space] => Deoxyadenosine [cytosol] + H+ [cytosol]
Subsystem: DA transport

1. Deoxycytidine transport in via proton symport
   Deoxycytidine [extracellular space] + H+ [extracellular space] => Deoxycytidine [cytosol] + H+ [cytosol]
Subsystem: DC transport

1. Deoxyguanosine transport in via proton symport
   Deoxyguanosine [extracellular space] + H+ [extracellular space] => Deoxyguanosine [cytosol] + H+ [cytosol]
Subsystem: DG transport

1. Thymidine transport in via proton symport
   H+ [extracellular space] + Thymidine C10H14N2O5 [extracellular space] => H+ [cytosol] + Thymidine C10H14N2O5 [cytosol]
Subsystem: DT transport

1. Deoxyuridine transport in via proton symport
   Deoxyuridine [extracellular space] + H+ [extracellular space] => Deoxyuridine [cytosol] + H+ [cytosol]
Subsystem: DU transport

1. Guanosine transport in via proton symport
   Guanosine [extracellular space] + H+ [extracellular space] => Guanosine [cytosol] + H+ [cytosol]
Subsystem: GSN transport

1. Uridine transport in via proton symport
   H+ [extracellular space] + Uridine [extracellular space] => H+ [cytosol] + Uridine [cytosol]
Subsystem: URI transport

1. Cytosine transport in via proton symport
   Cytosine [extracellular space] + H+ [extracellular space] => Cytosine [cytosol] + H+ [cytosol]
   Genes: ABAYE2331 or ABAYE2145
Subsystem: CT transport

1. Xanthine transport in via proton symport
   H+ [extracellular space] + Xanthine [extracellular space] => H+ [cytosol] + Xanthine [cytosol]
   Genes: ABAYE0645
Subsystem: XAN transport

1. Uracil transport in via proton symport
   H+ [extracellular space] + Uracil [extracellular space] => H+ [cytosol] + Uracil [cytosol]
   Genes: ABAYE0027 or (ABAYE2331 or ABAYE2145)
Subsystem: URA transport

1. Taurine transport via ABC system, EC 3.6.3.36
   ATP C10H12N5O13P3 [cytosol] + H2O [cytosol] + Taurine C2H7NO3S [extracellular space] => ADP C10H12N5O10P2 [cytosol] + H+ [cytosol] + Phosphate [cytosol] + Taurine C2H7NO3S [cytosol]
   Genes: tauB or ABAYE2210 or ABAYE2212 or ((ABAYE3841 or ABAYE3840) and ABAYE3843 and ssuB)
Subsystem: TR transport

1. Ethanolamine transport inout via proton symport
   Ethanolamine [extracellular space] + H+ [extracellular space] => Ethanolamine [cytosol] + H+ [cytosol]
Subsystem: ETHA transport

1. Glycine betaine transport via ABC system
   ATP C10H12N5O13P3 [cytosol] + Glycine betaine [extracellular space] + H2O [cytosol] => ADP C10H12N5O10P2 [cytosol] + Glycine betaine [cytosol] + H+ [cytosol] + Phosphate [cytosol]
   Genes: ABAYE3090
Subsystem: BETAINE transport

1. Benzoate transport (diffusion)
   Benzoate [extracellular space] => Benzoate [cytosol]
Subsystem: BZ transport

1. GGGTPP1
   N-Carbamoyl-beta-alanine + L-Glutamate + H+ => Gamma-Glutamyl-beta-cyanoalanine  (cytosol)
   Genes: ABAYE2905
2. GGGTPP2
   3-Aminopropiononitrile + L-Glutamate + H+ => Gamma-Glutamyl-beta-aminopropiononitrile  (cytosol)
   Genes: ABAYE2905
Subsystem: Cyanoamino acid metabolism

1. Acetolactate synthase (step 1)
   H+ + Pyruvate + Thiamine diphosphate => 2-(alpha-Hydroxyethyl)thiamine diphosphate + CO2  (cytosol)
Subsystem: Glycolysis/Gluconeogensis/Butanoate metabolism

1. NONACP
   3 Malonyl-[acyl-carrier protein] + 6 NADPH + Propanoyl-ACP => 3 Acyl carrier protein + 3 CO2 + 6 NADP+ + Nonanoyl-ACP  (cytosol)
   Genes: ABAYE1514 or ABAYE1706 or ABAYE2246 or (ABAYE2992 and ABAYE3250 and ABAYE2951 and ABAYE2562 and ABAYE1586)
Subsystem: Fatty acid biosynthesis             (nonanoic acid; c9:0)

1. DECACP
   Acetyl-ACP + 4 Malonyl-[acyl-carrier protein] + 8 NADPH => 4 Acyl carrier protein + 4 CO2 + Decanoyl acyl carrier protein + 8 NADP+  (cytosol)
   Genes: ABAYE1514 or ABAYE1706 or ABAYE2246 or (ABAYE2992 and ABAYE3250 and ABAYE2951 and ABAYE2562 and ABAYE1586)
Subsystem: Fatty acid biosynthesis             (decanoic acid; c10:0)

1. UNDACP
   4 Malonyl-[acyl-carrier protein] + 8 NADPH + Propanoyl-ACP => 4 Acyl carrier protein + 4 CO2 + 8 NADP+ + Undecanoyl-ACP  (cytosol)
   Genes: ABAYE1514 or ABAYE1706 or ABAYE2246 or (ABAYE2992 and ABAYE3250 and ABAYE2951 and ABAYE2562 and ABAYE1586)
Subsystem: Fatty acid biosynthesis         (undecanoic acid; c11:0)

1. DODECACP
   Acetyl-ACP + 5 Malonyl-[acyl-carrier protein] + 10 NADPH => 5 Acyl carrier protein + 5 CO2 + Dodecanoyl-ACP + 10 NADP+  (cytosol)
   Genes: ABAYE1514 or ABAYE1706 or ABAYE2246 or (ABAYE2992 and ABAYE3250 and ABAYE2951 and ABAYE2562 and ABAYE1586)
Subsystem: Fatty acid biosynthesis         (dodecanoic acid; c12:0)

1. TRIACP
   5 Malonyl-[acyl-carrier protein] + 10 NADPH + Propanoyl-ACP => 5 Acyl carrier protein + 5 CO2 + 10 NADP+ + Tridecanoyl-ACP  (cytosol)
   Genes: ABAYE1514 or ABAYE1706 or ABAYE2246 or (ABAYE2992 and ABAYE3250 and ABAYE2951 and ABAYE2562 and ABAYE1586)
Subsystem: Fatty acid biosynthesis           (tridecanoic acid; c13:0)

1. TETACP
   Acetyl-ACP + 6 Malonyl-[acyl-carrier protein] + 12 NADPH => 6 Acyl carrier protein + 6 CO2 + 12 NADP+ + Tetradecanoyl-ACP  (cytosol)
   Genes: ABAYE1514 or ABAYE1706 or ABAYE2246 or (ABAYE2992 and ABAYE3250 and ABAYE2951 and ABAYE2562 and ABAYE1586)
Subsystem: Fatty acid biosynthesis       (tetradecanoic acid; c14:0)

1. PENACP
   6 Malonyl-[acyl-carrier protein] + 12 NADPH + Propanoyl-ACP => 6 Acyl carrier protein + 6 CO2 + 12 NADP+ + Pentadecanoyl-ACP  (cytosol)
   Genes: ABAYE1514 or ABAYE1706 or ABAYE2246 or (ABAYE2992 and ABAYE3250 and ABAYE2951 and ABAYE2562 and ABAYE1586)
Subsystem: Fatty acid biosynthesis     (pentadecanoic acid; c15:0)

1. PENEACP
   6 Malonyl-[acyl-carrier protein] + 11 NADPH + Propanoyl-ACP => 6 Acyl carrier protein + 6 CO2 + 11 NADP+ + Pentadecenoyl-ACP  (cytosol)
   Genes: ABAYE1514 or ABAYE1706 or ABAYE2246 or (ABAYE2992 and ABAYE3250 and ABAYE2951 and ABAYE2562 and ABAYE1586)
Subsystem: Fatty acid biosynthesis     (pentadecenoic acid; c15:1)

1. HEXACP
   Acetyl-ACP + 7 Malonyl-[acyl-carrier protein] + 14 NADPH => 7 Acyl carrier protein + 7 CO2 + Hexanoyl acyl carrier protein + 14 NADP+  (cytosol)
   Genes: ABAYE1514 or ABAYE1706 or ABAYE2246 or (ABAYE2992 and ABAYE3250 and ABAYE2951 and ABAYE2562 and ABAYE1586)
Subsystem: Fatty acid biosynthesis      (hexadecanoic acid; c16:0)

1. HEXEACP
   Acetyl-ACP + 7 Malonyl-[acyl-carrier protein] + 13 NADPH => 7 Acyl carrier protein + 7 CO2 + Hexadecenoyl-ACP + 13 NADP+  (cytosol)
   Genes: ABAYE1514 or ABAYE1706 or ABAYE2246 or (ABAYE2992 and ABAYE3250 and ABAYE2951 and ABAYE2562 and ABAYE1586)
Subsystem: Fatty acid biosynthesis      (hexadecenoic acid; c16:1)

1. HEPACP
   7 Malonyl-[acyl-carrier protein] + 14 NADPH + Propanoyl-ACP => 7 Acyl carrier protein + 7 CO2 + Heptadecanoyl-ACP + 14 NADP+  (cytosol)
   Genes: ABAYE1514 or ABAYE1706 or ABAYE2246 or (ABAYE2992 and ABAYE3250 and ABAYE2951 and ABAYE2562 and ABAYE1586)
Subsystem: Fatty acid biosynthesis     (heptadecanoic acid; c17:0)

1. HEPEACP
   7 Malonyl-[acyl-carrier protein] + 13 NADPH + Propanoyl-ACP => 7 Acyl carrier protein + 7 CO2 + Heptadecenoyl-ACP + 13 NADP+  (cytosol)
   Genes: ABAYE1514 or ABAYE1706 or ABAYE2246 or (ABAYE2992 and ABAYE3250 and ABAYE2951 and ABAYE2562 and ABAYE1586)
Subsystem: Fatty acid biosynthesis     (heptadecenoic acid; c17:1)

1. OCTACP
   Acetyl-ACP + 8 Malonyl-[acyl-carrier protein] + 16 NADPH => 8 Acyl carrier protein + 8 CO2 + 16 NADP+ + Octanoyl acyl carrier protein  (cytosol)
   Genes: ABAYE1514 or ABAYE1706 or ABAYE2246 or (ABAYE2992 and ABAYE3250 and ABAYE2951 and ABAYE2562 and ABAYE1586)
Subsystem: Fatty acid biosynthesis      (octadecanoic acid; c18:0)

1. OCTEACP
   Acetyl-ACP + 8 Malonyl-[acyl-carrier protein] + 15 NADPH => 8 Acyl carrier protein + 8 CO2 + 15 NADP+ + Octadecenoyl-ACP  (cytosol)
   Genes: ABAYE1514 or ABAYE1706 or ABAYE2246 or (ABAYE2992 and ABAYE3250 and ABAYE2951 and ABAYE2562 and ABAYE1586)
Subsystem: Fatty acid biosynthesis      (octadecenoic acid; c18:1)

1. NONAACP
   8 Malonyl-[acyl-carrier protein] + 16 NADPH + Propanoyl-ACP => 8 Acyl carrier protein + 8 CO2 + 16 NADP+ + Nonadecanoyl-ACP  (cytosol)
   Genes: ABAYE1514 or ABAYE1706 or ABAYE2246 or (ABAYE2992 and ABAYE3250 and ABAYE2951 and ABAYE2562 and ABAYE1586)
Subsystem: Fatty acid biosynthesis     (nonadecanoic acid; c19:0)

1. NONEACP
   8 Malonyl-[acyl-carrier protein] + 15 NADPH + Propanoyl-ACP => 8 Acyl carrier protein + 8 CO2 + 15 NADP+ + Nonadecenoyl-ACP  (cytosol)
   Genes: ABAYE1514 or ABAYE1706 or ABAYE2246 or (ABAYE2992 and ABAYE3250 and ABAYE2951 and ABAYE2562 and ABAYE1586)
Subsystem: Fatty acid biosynthesis     (nonadecenoic acid; c19:1)

1. EICACP
   Acetyl-ACP + 9 Malonyl-[acyl-carrier protein] + 18 NADPH => 9 Acyl carrier protein + 9 CO2 + Eicosanoyl-ACP + 18 NADP+  (cytosol)
   Genes: ABAYE1514 or ABAYE1706 or ABAYE2246 or (ABAYE2992 and ABAYE3250 and ABAYE2951 and ABAYE2562 and ABAYE1586)
Subsystem: Fatty acid biosynthesis          (eicosanoic acid; c20:0)

1. DECACID
   ATP C10H12N5O13P3 + 5 CoA + Decanoic acid + 4 FAD + 4 NAD+ => 5 Acetyl-CoA + AMP C10H12N5O7P + 4 FADH2 + 4 NADH + Diphosphate  (cytosol)
   Genes: (ABAYE2630 or ABAYE3678) and ABAYE1145 and (ABAYE0436 or ABAYE1204 or ABAYE2631) and (ABAYE1411 or ABAYE2460 or ABAYE3470) and (ABAYE0482 or ABAYE0915 or ABAYE2065 or ABAYE2290 or ABAYE2304 or ABAYE2311 or ABAYE2369 or ABAYE2370 or ABAYE2628 or ABAYE2852 or ABAYE3186 or ABAYE3470 or ABAYE3763 or ABAYE3764) and ABAYE3097 and ABAYE3471
Subsystem: Fatty acid metabolism           (decanoic acid; c10:0)

1. DODECACID
   ATP C10H12N5O13P3 + 6 CoA + Dodecanoic acid + 5 FAD + 5 NAD+ => 6 Acetyl-CoA + AMP C10H12N5O7P + 5 FADH2 + 5 NADH + Diphosphate  (cytosol)
   Genes: (ABAYE2630 or ABAYE3678) and ABAYE1145 and (ABAYE0436 or ABAYE1204 or ABAYE2631) and (ABAYE1411 or ABAYE2460 or ABAYE3470) and (ABAYE0482 or ABAYE0915 or ABAYE2065 or ABAYE2290 or ABAYE2304 or ABAYE2311 or ABAYE2369 or ABAYE2370 or ABAYE2628 or ABAYE2852 or ABAYE3186 or ABAYE3470 or ABAYE3763 or ABAYE3764) and ABAYE3097 and ABAYE3471
Subsystem: Fatty acid metabolism           (dodecanoic acid; c12:0)

1. TETDECACID
   ATP C10H12N5O13P3 + 7 CoA + 6 FAD + 6 NAD+ + Tetradecanoic acid => 7 Acetyl-CoA + AMP C10H12N5O7P + 6 FADH2 + 6 NADH + Diphosphate  (cytosol)
   Genes: (ABAYE2630 or ABAYE3678) and ABAYE1145 and (ABAYE0436 or ABAYE1204 or ABAYE2631) and (ABAYE1411 or ABAYE2460 or ABAYE3470) and (ABAYE0482 or ABAYE0915 or ABAYE2065 or ABAYE2290 or ABAYE2304 or ABAYE2311 or ABAYE2369 or ABAYE2370 or ABAYE2628 or ABAYE2852 or ABAYE3186 or ABAYE3470 or ABAYE3763 or ABAYE3764) and ABAYE3097 and ABAYE3471
Subsystem: Fatty acid metabolism        (tetradecanoic acid; c14:0)

1. PENDECACID
   ATP C10H12N5O13P3 + 7 CoA + 6 FAD + 6 NAD+ + Pentadecanoic acid => 6 Acetyl-CoA + AMP C10H12N5O7P + 6 FADH2 + 6 NADH + Propanoyl-CoA + Diphosphate  (cytosol)
   Genes: (ABAYE2630 or ABAYE3678) and ABAYE1145 and (ABAYE0436 or ABAYE1204 or ABAYE2631) and (ABAYE1411 or ABAYE2460 or ABAYE3470) and (ABAYE0482 or ABAYE0915 or ABAYE2065 or ABAYE2290 or ABAYE2304 or ABAYE2311 or ABAYE2369 or ABAYE2370 or ABAYE2628 or ABAYE2852 or ABAYE3186 or ABAYE3470 or ABAYE3763 or ABAYE3764) and ABAYE3097 and ABAYE3471
Subsystem: Fatty acid metabolism      (pentadecanoic acid; c15:0)

1. HEXDECACID
   ATP C10H12N5O13P3 + 8 CoA + 7 FAD + Hexadecanoic acid + 7 NAD+ => 8 Acetyl-CoA + AMP C10H12N5O7P + 7 FADH2 + 7 NADH + Diphosphate  (cytosol)
   Genes: (ABAYE2630 or ABAYE3678) and ABAYE1145 and (ABAYE0436 or ABAYE1204 or ABAYE2631) and (ABAYE1411 or ABAYE2460 or ABAYE3470) and (ABAYE0482 or ABAYE0915 or ABAYE2065 or ABAYE2290 or ABAYE2304 or ABAYE2311 or ABAYE2369 or ABAYE2370 or ABAYE2628 or ABAYE2852 or ABAYE3186 or ABAYE3470 or ABAYE3763 or ABAYE3764) and ABAYE3097 and ABAYE3471
Subsystem: Fatty acid metabolism       (hexadecanoic acid; c16:0)

1. HEXEDECACID
   ATP C10H12N5O13P3 + 8 CoA + 7 FAD + Hexadecenoic acid + 7 NAD+ => 8 Acetyl-CoA + AMP C10H12N5O7P + 7 FADH2 + 7 NADH + Diphosphate  (cytosol)
   Genes: (ABAYE2630 or ABAYE3678) and ABAYE1145 and (ABAYE0436 or ABAYE1204 or ABAYE2631) and (ABAYE1411 or ABAYE2460 or ABAYE3470) and (ABAYE0482 or ABAYE0915 or ABAYE2065 or ABAYE2290 or ABAYE2304 or ABAYE2311 or ABAYE2369 or ABAYE2370 or ABAYE2628 or ABAYE2852 or ABAYE3186 or ABAYE3470 or ABAYE3763 or ABAYE3764) and ABAYE3097 and ABAYE3471
Subsystem: Fatty acid metabolism       (hexadecenoic acid; c16:1)

1. HEPDECACID
   ATP C10H12N5O13P3 + 8 CoA + 7 FAD + Heptadecanoic acid + 7 NAD+ => 7 Acetyl-CoA + AMP C10H12N5O7P + 7 FADH2 + 7 NADH + Propanoyl-CoA + Diphosphate  (cytosol)
   Genes: (ABAYE2630 or ABAYE3678) and ABAYE1145 and (ABAYE0436 or ABAYE1204 or ABAYE2631) and (ABAYE1411 or ABAYE2460 or ABAYE3470) and (ABAYE0482 or ABAYE0915 or ABAYE2065 or ABAYE2290 or ABAYE2304 or ABAYE2311 or ABAYE2369 or ABAYE2370 or ABAYE2628 or ABAYE2852 or ABAYE3186 or ABAYE3470 or ABAYE3763 or ABAYE3764) and ABAYE3097 and ABAYE3471
Subsystem: Fatty acid metabolism       (heptadecanoic acid; c17:0)

1. HEPEDECACID
   ATP C10H12N5O13P3 + 8 CoA + 7 FAD + Heptadecenoic acid + 7 NAD+ => 7 Acetyl-CoA + AMP C10H12N5O7P + 7 FADH2 + 7 NADH + Propanoyl-CoA + Diphosphate  (cytosol)
   Genes: (ABAYE2630 or ABAYE3678) and ABAYE1145 and (ABAYE0436 or ABAYE1204 or ABAYE2631) and (ABAYE1411 or ABAYE2460 or ABAYE3470) and (ABAYE0482 or ABAYE0915 or ABAYE2065 or ABAYE2290 or ABAYE2304 or ABAYE2311 or ABAYE2369 or ABAYE2370 or ABAYE2628 or ABAYE2852 or ABAYE3186 or ABAYE3470 or ABAYE3763 or ABAYE3764) and ABAYE3097 and ABAYE3471
Subsystem: Fatty acid metabolism       (heptadecenoic acid; c17:1)

1. OCTDECACID
   ATP C10H12N5O13P3 + 9 CoA + 8 FAD + 8 NAD+ + Octadecanoic acid => 9 Acetyl-CoA + AMP C10H12N5O7P + 8 FADH2 + 8 NADH + Diphosphate  (cytosol)
   Genes: (ABAYE2630 or ABAYE3678) and ABAYE1145 and (ABAYE0436 or ABAYE1204 or ABAYE2631) and (ABAYE1411 or ABAYE2460 or ABAYE3470) and (ABAYE0482 or ABAYE0915 or ABAYE2065 or ABAYE2290 or ABAYE2304 or ABAYE2311 or ABAYE2369 or ABAYE2370 or ABAYE2628 or ABAYE2852 or ABAYE3186 or ABAYE3470 or ABAYE3763 or ABAYE3764) and ABAYE3097 and ABAYE3471
Subsystem: Fatty acid metabolism        (octadecanoic acid; c18:0)

1. OCTEDECACID
   ATP C10H12N5O13P3 + 9 CoA + 8 FAD + 8 NAD+ + Octadecenoic acid => 9 Acetyl-CoA + AMP C10H12N5O7P + 8 FADH2 + 8 NADH + Diphosphate  (cytosol)
   Genes: (ABAYE2630 or ABAYE3678) and ABAYE1145 and (ABAYE0436 or ABAYE1204 or ABAYE2631) and (ABAYE1411 or ABAYE2460 or ABAYE3470) and (ABAYE0482 or ABAYE0915 or ABAYE2065 or ABAYE2290 or ABAYE2304 or ABAYE2311 or ABAYE2369 or ABAYE2370 or ABAYE2628 or ABAYE2852 or ABAYE3186 or ABAYE3470 or ABAYE3763 or ABAYE3764) and ABAYE3097 and ABAYE3471
Subsystem: Fatty acid metabolism        (octadecenoic acid; c18:1)

1. Ammonia reversible transport
   Ammonium [extracellular space] <=> Ammonium [cytosol]
   Genes: ABAYE0735 or ABAYE3548
2. H2O transport via diffusion
   H2O [extracellular space] <=> H2O [cytosol]
Subsystem: Transport, Extracellular